Prevotella ruminicola (ewi-byte/CowmunityModel): Glycolysis / Gluconeogenesis
Organism: an organism or community that the file does not name
10 reactions and 12 genes.
The model file names no subsystems; reactions are grouped by the subsystem or pathway that their identifiers have in BiGG, VMH, KEGG or MetaCyc, so a group may be only a fragment of its pathway.

- Pyruvate + TPP + H+ -> CO2 + 2-Hydroxyethyl-ThPP in the cytosol_0. pyruvate thiamin diphosphate acetaldehydetransferase decarboxylating (EC 1.2.4.1, 2.2.1.6, 4.1.1.1), encoded by fig|81582.3.peg.313 and fig|81582.3.peg.314.
- ATP + Oxaloacetate -> ADP + CO2 + Phosphoenolpyruvate in the cytosol_0. ATP oxaloacetate carboxy lyase transphosphorylatingphosphoenolpyruvate forming (EC 4.1.1.49), encoded by fig|81582.3.peg.1239.
- 2-Phospho-D-glycerate <-> H2O + Phosphoenolpyruvate in the cytosol_0. 2 phospho D glycerate hydro lyase phosphoenolpyruvate forming (EC 4.2.1.11), encoded by fig|81582.3.peg.2251 or fig|81582.3.peg.724.
- Oxaloacetate + ITP <-> CO2 + Phosphoenolpyruvate + IDP in the cytosol_0. ITP oxaloacetate carboxy lyase adding ITP phosphoenolpyruvate forming (EC 4.1.1.32), encoded by fig|81582.3.peg.1439.
- Oxaloacetate + GTP -> CO2 + GDP + Phosphoenolpyruvate in the cytosol_0. GTP oxaloacetate carboxy lyase adding GTPphosphoenolpyruvate forming (EC 4.1.1.32), encoded by fig|81582.3.peg.1439.
- Glyceraldehyde3-phosphate <-> Glycerone-phosphate in the cytosol_0. D glyceraldehyde 3 phosphate aldose ketose isomerase (EC 5.3.1.1), encoded by fig|81582.3.peg.931.
- NAD + Phosphate + Glyceraldehyde3-phosphate <-> NADH + H+ + 1,3-Bisphospho-D-glycerate in the cytosol_0. D-Glyceraldehyde-3-phosphate:NAD+ oxidoreductase(phosphorylating) (EC 1.2.1.12, 1.2.1.59), encoded by fig|81582.3.peg.2373.
- H+ + 1,3-Bisphospho-D-glycerate <-> DPG in the cytosol_0. 3 phospho D glycerate 1 2 phosphomutase (EC 5.4.2.1, 5.4.2.4), encoded by fig|81582.3.peg.2464.
- ATP + Glycerate <-> ADP + H+ + 2-Phospho-D-glycerate in the cytosol_0. 2-Phospho-D-glycerate 2,3-phosphomutase (EC 5.4.2.1, 5.4.2.11, 5.4.2.12), encoded by fig|81582.3.peg.1305.
- D-Glucose <-> beta-D-Glucose in the cytosol_0. D glucose 1 epimerase (EC 5.1.3.3), encoded by fig|81582.3.peg.1751 or fig|81582.3.peg.1748.